Cardiolipin Biosynthesis CL(a-13:0/i-15:0/i-20:0/i-20:0) (SMP0046487, PW047393)

Organism: Homo sapiens
Category: Disease

Summary:
Cardiolipin (CL) is an important component of the inner mitochondrial membrane where it constitutes about 20% of the total lipid composition. It is essential for the optimal function of numerous enzymes that are involved in mitochondrial energy metabolism. (Wikipedia) Cardiolipin biosynthesis occurs mainly in the mitochondria, but there also exists an alternative synthesis route for CDP-diacylglycerol that takes place in the endoplasmic reticulum. This second route may supplement this pathway. All membrane-localized enzymes are coloured dark green in the image. First, dihydroxyacetone phosphate (or glycerone phosphate) from glycolysis is used by the cytosolic enzyme glycerol-3-phosphate dehydrogenase [NAD(+)] to synthesize sn-glycerol 3-phosphate. Second, the mitochondrial outer membrane enzyme glycerol-3-phosphate acyltransferase esterifies an acyl-group to the sn-1 position of sn-glycerol 3-phosphate to form 1-acyl-sn-glycerol 3-phosphate (lysophosphatidic acid or LPA). Third, the enzyme 1-acyl-sn-glycerol-3-phosphate acyltransferase converts LPA into phosphatidic acid (PA or 1,2-diacyl-sn-glycerol 3-phosphate) by esterifying an acyl-group to the sn-2 position of the glycerol backbone. PA is then transferred to the inner mitochondrial membrane to continue cardiolipin synthesis. Fourth, magnesium-dependent phosphatidate cytidylyltransferase catalyzes the conversion of PA into CDP-diacylglycerol. Fifth, CDP-diacylglycerol--glycerol-3-phosphate 3-phosphatidyltransferase synthesizes phosphatidylglycerophosphate (PGP). Sixth, phosphatidylglycerophosphatase and protein-tyrosine phosphatase dephosphorylates PGP to form phosphatidylglycerol (PG). Last, cardiolipin synthase catalyzes the synthesis of cardiolipin by transferring a phosphatidyl group from a second CDP-diacylglycerol to PG. It requires a divalent metal cation cofactor. Newly synthesized cardiolipins undergo remodeling, a process carried out by the enzyme tafazzin. A mutated tafazzin gene disrupts this post-synthetic remodeling and causes Barth syndrome (BTHS), an X-linked human disease (PMID: 16973164). BTHS patients seem to lack acyl specificity and consequently, many potential cardiolipin species can exist (PMID: 16226238).

Reactions and transport:
1. NADH + Dihydroxyacetone phosphate + Hydrogen Ion => NAD + Glycerol 3-phosphate; catalysed by Glycerol-3-phosphate dehydrogenase [NAD(+)], cytoplasmic (GPD1)
2. Anteisotridecanoyl-CoA + Glycerol 3-phosphate => Coenzyme A + LPA(a-13:0/0:0); catalysed by Glycerol-3-phosphate acyltransferase 1, mitochondrial (GPAM)
3. Isopentadecanoyl-CoA + LPA(a-13:0/0:0) => Coenzyme A + PA(a-13:0/i-15:0); catalysed by 1-acyl-sn-glycerol-3-phosphate acyltransferase epsilon (AGPAT5)
4. Cytidine triphosphate + PA(a-13:0/i-15:0) => CDP-DG(a-13:0/i-15:0) + Pyrophosphate; catalysed by Phosphatidate cytidylyltransferase 2 (CDS2); EC 2.7.7.41
5. CDP-DG(a-13:0/i-15:0) + Glycerol 3-phosphate => Cytidine monophosphate + PGP(a-13:0/i-15:0); catalysed by CDP-diacylglycerol--glycerol-3-phosphate 3-phosphatidyltransferase, mitochondrial (PGS1); EC 2.7.8.5
6. Water + PGP(a-13:0/i-15:0) => PG(a-13:0/i-15:0) + Phosphate; catalysed by Phosphatidylglycerophosphatase and protein-tyrosine phosphatase 1 (PTPMT1)
7. CDP-DG(i-20:0/i-20:0) + PG(a-13:0/i-15:0) => Cytidine monophosphate + CL(a-13:0/i-15:0/i-20:0/i-20:0); catalysed by Cardiolipin synthase (CRLS1)

Linked pathways:
Glycolysis via Dihydroxyacetone phosphate

Proteins:
Phosphatidate cytidylyltransferase 2 (CDS2, O95674); Cardiolipin synthase (CRLS1, Q9UJA2); CDP-diacylglycerol--glycerol-3-phosphate 3-phosphatidyltransferase, mitochondrial (PGS1, Q32NB8); Glycerol-3-phosphate acyltransferase 1, mitochondrial (GPAM, Q9HCL2); Glycerol-3-phosphate dehydrogenase [NAD(+)], cytoplasmic (GPD1, P21695); Phosphatidylglycerophosphatase and protein-tyrosine phosphatase 1 (PTPMT1, Q8WUK0); 1-acyl-sn-glycerol-3-phosphate acyltransferase epsilon (AGPAT5, Q9NUQ2)

Metabolites:
Anteisotridecanoyl-CoA; CDP-DG(a-13:0/i-15:0); CDP-DG(i-20:0/i-20:0); CL(a-13:0/i-15:0/i-20:0/i-20:0); Coenzyme A; Cytidine monophosphate; Cytidine triphosphate; Dihydroxyacetone phosphate; Glycerol 3-phosphate; Hydrogen Ion; Isopentadecanoyl-CoA; LPA(a-13:0/0:0); NAD; NADH; PA(a-13:0/i-15:0); PG(a-13:0/i-15:0); PGP(a-13:0/i-15:0); Phosphate; Pyrophosphate; Water

References:
PMID 16678169, PMID 21173190, PMID 22409430, PMID 18238778, PMID 16460752, PMID 24549054, PMID 7772607, PMID 14702039, PMID 17974005